AGORA2 Streptococcus pneumoniae GA47179: Glycolysis/gluconeogenesis
Organism: Streptococcus pneumoniae GA47179
30 reactions and 28 genes.

reaction | equation | compartment | EC | gene rule | PMID
6PHBG: 6-phospho-beta-glucosidase | H2O + Salicin 6-phosphate => 2-(Hydroxymethyl)phenol + D-Glucose 6-phosphate | cytosol | 3.2.1.86 | CN31_RS06310 or CN31_RS05605 | -
G6PI: alpha-D-Glucose 6-phosphate ketol-isomerase | D-Glucose 6-phosphate <=> beta-D-glucose 6-phosphate | cytosol | 5.3.1.9 | CN31_RS13035 | -
G6PI3: beta-D-Glucose 6-phosphate ketol-isomerase | beta-D-glucose 6-phosphate <=> D-Fructose 6-phosphate | cytosol | 5.3.1.9 | CN31_RS13035 | -
PFK: Phosphofructokinase | ATP + D-Fructose 6-phosphate => ADP + D-Fructose 1,6-bisphosphate + H+ | cytosol | 2.7.1.11 | 760829.3.808_22.peg | -
FBA: Fructose-Bisphosphate Aldolase | D-Fructose 1,6-bisphosphate <=> Dihydroxyacetone phosphate + Glyceraldehyde 3-phosphate | cytosol | 4.1.2.13 | 760829.3.530_5.peg | -
TPI: Triose-Phosphate Isomerase | Dihydroxyacetone phosphate <=> Glyceraldehyde 3-phosphate | cytosol | 5.3.1.1 | 760829.3.1471_45.peg | -
D_GLY3PRi: glyceraldehyde-3-phosphate dehydrogenase (NADP+) irreversible | Glyceraldehyde 3-phosphate + H2O + NADP+ => 3-Phospho-D-glycerate + 2 H+ + NADPH | cytosol | - | CN31_RS08095 | -
PGK: Phosphoglycerate Kinase | 3-Phospho-D-glycerate + ATP <=> 3-Phospho-D-glyceroyl phosphate + ADP | cytosol | 2.7.2.3 | 760829.3.433_30.peg | -
GAPD: Glyceraldehyde-3-Phosphate Dehydrogenase | Glyceraldehyde 3-phosphate + NAD+ + phosphate <=> 3-Phospho-D-glyceroyl phosphate + H+ + NADH | cytosol | 1.2.1.12, 1.2.1.59 | 760829.3.1903_11.peg | -
GAPD_NADP: D-Glyceraldehyde-3-phosphate:NADP+ oxidoreductase(phosphorylating) | Glyceraldehyde 3-phosphate + NADP+ + phosphate <=> 3-Phospho-D-glyceroyl phosphate + H+ + NADPH | cytosol | 1.2.1.13, 1.2.1.59 | 760829.3.1012_12.peg | -
PGM: Phosphoglycerate Mutase | D-Glycerate 2-phosphate <=> 3-Phospho-D-glycerate | cytosol | 5.4.2.1, 5.4.2.11, 5.4.2.12 | 760829.3.1537_33.peg | -
PGI: Glucose-6-Phosphate Isomerase | D-Glucose 6-phosphate <=> D-Fructose 6-phosphate | cytosol | 5.3.1.9 | 760829.3.1971_27.peg | -
PGMT: Phosphoglucomutase | D-Glucose 1-phosphate <=> D-Glucose 6-phosphate | cytosol | 5.4.2.2, 5.4.2.5, 5.4.2.8 | CN31_RS09910 | -
6PHBG2: Salicin 6 phosphate glucohydrolase | H2O + Salicin 6-phosphate => 2-(Hydroxymethyl)phenol + beta-D-glucose 6-phosphate | cytosol | 3.2.1.86 | CN31_RS06310 or CN31_RS05605 | -
AB6PGH: Arbutin 6-phosphate glucohydrolase | Arbutin 6-phosphate + H2O => D-Glucose 6-phosphate + Hydroquinone | cytosol | 3.2.1.86 | CN31_RS06310 or CN31_RS05605 | -
AB6PGH2: Arbutin 6-phosphate glucohydrolase | Arbutin 6-phosphate + H2O => beta-D-glucose 6-phosphate + Hydroquinone | cytosol | 3.2.1.86 | CN31_RS05605 or CN31_RS06310 | -
ACS: Acetyl Coenzyme A Synthetase | Acetate + ATP + CoA => Acetyl-CoA + AMP + Diphosphate | cytosol | 6.2.1.1 | - | -
PDHbr: pyruvate dehydrogenase (dihydrolipoamide) reversible | S-Acetyldihydrolipoamide + CoA <=> Acetyl-CoA + dihydrolipoamide | cytosol | 2.3.1.12 | CN31_RS08215 | -
PDHc: pyruvate dehydrogenase (dihydrolipoamide dehydrogenase) | dihydrolipoamide + NAD+ => H+ + lipoamide + NADH | cytosol | 1.8.1.4 | CN31_RS08210 or CN31_RS10350 | -
ALCD2x: alcohol dehydrogenase (ethanol) | Ethanol + NAD+ <=> Acetaldehyde + H+ + NADH | cytosol | 1.1.1.1, 1.1.1.71 | CN31_RS12665 or CN31_RS04375 | -
BGLA1: 6-phospho-beta-glucosidase | 6-Phospho-beta-D-glucosyl-(1,4)-D-glucose + H2O => D-Glucose 6-phosphate + D-glucose | cytosol | 3.2.1.86 | CN31_RS05605 or CN31_RS06310 | -
GALM1r: aldose 1-epimerase (glucose), reversible | beta D-glucose <=> D-glucose | cytosol | 5.1.3.3 | CN31_RS03390 | -
HEX1: Hexokinase (D-Glucose:ATP) | ATP + D-glucose => ADP + D-Glucose 6-phosphate + H+ | cytosol | 2.7.1.1, 2.7.1.2 | CN31_RS06025 | -
ENO: Enolase | D-Glycerate 2-phosphate <=> H2O + Phosphoenolpyruvate | cytosol | 4.2.1.11 | 760829.3.1022_3.peg | -
PYK: Pyruvate Kinase | ADP + H+ + Phosphoenolpyruvate => ATP + Pyruvate | cytosol | 2.7.1.40 | 760829.3.809_36.peg | -
LDH_L: L-Lactate Dehydrogenase | L-lactate + NAD+ <=> H+ + NADH + Pyruvate | cytosol | 1.1.1.27 | CN31_RS08465 | -
FRUK: fructose-1-phosphate kinase | ATP + D-Fructose 1-phosphate => ADP + D-Fructose 1,6-bisphosphate + H+ | cytosol | 2.7.1.56 | CN31_RS06945 and CN31_RS08335 | -
GLGC: glucose-1-phosphate adenylyltransferase | ATP + D-Glucose 1-phosphate + H+ => ADP alpha-D-glucoside(2-) + Diphosphate | cytosol | 2.7.7.27 | CN31_RS08110 and CN31_RS08115 | -
HEXb: ATPD-glucose 6-phosphotransferase | ATP + beta D-glucose => ADP + beta-D-glucose 6-phosphate + H+ | cytosol | 2.7.1.1 | CN31_RS06025 | -
PFK_2: Phosphofructokinase | ATP + D-Tagatose 6-phosphate => ADP + H+ + D-Tagatose 1,6-biphosphate | cytosol | 2.7.1.11 | (CN31_RS06945 and CN31_RS08335) or CN31_RS07055 | -

Genes: CN31_RS06310, CN31_RS05605, CN31_RS12665, CN31_RS04375, CN31_RS08095, 760829.3.1022_3.peg, 760829.3.530_5.peg, CN31_RS06945, CN31_RS08335, CN31_RS13035, CN31_RS03390, 760829.3.1903_11.peg, 760829.3.1012_12.peg, CN31_RS08110, CN31_RS08115, CN31_RS06025, CN31_RS08465, CN31_RS08215, CN31_RS08210, CN31_RS10350, 760829.3.808_22.peg, CN31_RS07055, 760829.3.1971_27.peg, 760829.3.433_30.peg, 760829.3.1537_33.peg, CN31_RS09910, 760829.3.809_36.peg, 760829.3.1471_45.peg